dapdiamides biosynthesis in an organism or community that the file does not name
Subsystem of Prokaryote_Universal (emmamglass/reconstructor), a genome-scale metabolic model of an organism or community that the file does not name. It holds 8 reactions.
The model file names no subsystems; reactions are grouped by the subsystem or pathway that their identifiers have in BiGG, VMH, KEGG or MetaCyc, so a group may be only a fragment of its pathway.

1. rxn43732_c
   ATP + L-Valine + N-3-(R,R)-epoxysuccinamoyl-(S)-2,3-diaminopropanoate → ADP + Phosphate + H+ + N-(R,R)-3-epoxysuccinamoyl-(S)-2,3-diaminopropanoyl-L-valine  (cytosol)

2. rxn45195_c, EC 1.14.11.M2
   O2 + 2-Oxoglutarate + N3-fumaramoyl-DAP-DdaD ⇌ CO2 + Succinate + N-3-epoxysuccinamoyl-DAP-DdaD  (cytosol)

3. rxn46045_c, EC 6.3.2.46
   ATP + Fumarate + L-2,3-Diaminopropionate → PPi + AMP + H+ + (2E)-4-[[(2S)-2-amino-2-carboxyethyl]amino]-4-oxobut-2-enoate  (cytosol)

4. rxn45084_c
   H2O + ATP + L-Glutamine + (2E)-4-[[(2S)-2-amino-2-carboxyethyl]amino]-4-oxobut-2-enoate → PPi + AMP + L-Glutamate + 2 H+ + (2S)-3-{[(2E)-4-amino-4-oxobut-2-enoyl]amino}-2-azaniumylpropanoate  (cytosol)

5. rxn40843_c, EC 6.3.2.47
   ATP + L-Leucine + (2S)-3-{[(2E)-4-amino-4-oxobut-2-enoyl]amino}-2-azaniumylpropanoate → ADP + Phosphate + H+ + (2S)-2-{[(2S)-3-{[(2E)-4-amino-4-oxobut-2-enoyl]amino}-2-azaniumylpropanoyl]amino}-4-methylpentanoate  (cytosol)

6. rxn41705_c
   ATP + L-Isoleucine + (2S)-3-{[(2E)-4-amino-4-oxobut-2-enoyl]amino}-2-azaniumylpropanoate → ADP + Phosphate + H+ + (2S,3S)-2-{[(2S)-3-{[(2E)-4-amino-4-oxobut-2-enoyl]amino}-2-azaniumylpropanoyl]amino}-3-methylpentanoate  (cytosol)

7. rxn43408_c
   ATP + (2S)-3-{[(2E)-4-amino-4-oxobut-2-enoyl]amino}-2-azaniumylpropanoate → PPi + N-3-fumaramoyl-(S)-2,3-diaminopropanoyl-adenylate  (cytosol)

8. rxn45377_c
   ATP + L-Valine + (2S)-3-{[(2E)-4-amino-4-oxobut-2-enoyl]amino}-2-azaniumylpropanoate → ADP + Phosphate + H+ + (2S)-2-{[(2S)-3-{[(2E)-4-amino-4-oxobut-2-enoyl]amino}-2-azaniumylpropanoyl]amino}-3-methylbutanoate  (cytosol)